Amino acids and related molecules in Fusobacterium mortiferum ATCC 9817
Subsystem of EMBL GEMs Fusobacterium mortiferum ATCC 9817, a genome-scale metabolic model of Fusobacterium mortiferum ATCC 9817. It holds 6 reactions and 4 genes.
The model file names no subsystems; reactions are grouped by the subsystem or pathway that their identifiers have in BiGG, VMH, KEGG or MetaCyc, so a group may be only a fragment of its pathway.

reaction | equation | compartment | EC | gene rule | PMID
APATi: Tetrahydrodipicolinate acetyltransferase | Acetyl-CoA + H2O + 2,3,4,5-Tetrahydrodipicolinate → CoA + N Acetyl L 2 amino 6 oxopimelate | cytosol | 2.3.1.-, 2.3.1.89 | dapD | -
APTA1i: Acetyl L L diaminopimelate aminotransferase | L-Glutamate + N Acetyl L 2 amino 6 oxopimelate → 2-Oxoglutarate + N6 Acetyl LL 2 6 diaminopimelate | cytosol | - | C4N19_RS08220 | -
ADPDA: N6 acetyl LL 2 6 diaminoheptanedioate amidohydrolase | H2O + N6 Acetyl LL 2 6 diaminopimelate ⇌ LL-2,6-Diaminoheptanedioate + Acetate | cytosol | - | WP_050795420.1 | -
DHAD3: Dihydroxy acid dehydratase  2 3 dihydroxy 3 methylpentanoate | (R)-2,3-Dihydroxy-3-methylpentanoate → H2O + R 2 Oxo 3 methylpentanoate | cytosol | - | ilvD | -
ILEDHr: Isoleucine dehydrogenase | H2O + L-Isoleucine + NAD+ ⇌ H+ + NADH + Ammonium + R 2 Oxo 3 methylpentanoate | cytosol | 1.4.1.20, 1.4.1.9 | - | -
RHCYS: 5 deoxyribos 5 ylhomocysteinase | H2O + S-Ribosyl-L-homocysteine → L-Homocysteine + D-Ribose | cytosol | 4.4.1.21 | - | -

Genes: WP_050795420.1, dapD, C4N19_RS08220, ilvD